Murein Recycling in Escherichia coli str. K-12 substr. MG1655
Subsystem of DHQTi (BioSystemsUM/BioISO), a genome-scale metabolic model of Escherichia coli str. K-12 substr. MG1655. It holds 38 reactions and 29 genes.

reaction | equation | compartment | EC | gene rule | PMID
ALAALAD: D-alanine-D-alanine dipeptidase | D-Alanyl-D-alanine + H2O => 2 D-Alanine | cytoplasm | 3.4.17.14 | ddpX | -
MDDEP2pp: murein D,D-endopeptidase (murein3px4p) (periplasm) | H2O + two disacharide linked murein units, tripeptide crosslinked tetrapeptide (A2pm->D-ala) (middle of chain) => two linked disacharide tetrapeptide and tripeptide murein units (uncrosslinked, middle of chain) | periplasm | - | dacB or mepA or pbpG | -
MLTGY2pp: murein lytic transglycosylase (murein4p3p) (periplasm) | two linked disacharide tetrapeptide and tripeptide murein units (uncrosslinked, middle of chain) => N-Acetyl-D-glucosamine(anhydrous)N-Acetylmuramyl-tripeptide + N-Acetyl-D-glucosamine(anhydrous)N-Acetylmuramyl-tetrapeptide | periplasm | - | emtA or mltF or mltC or slt or mltA or mltB | -
AGM3PApp: N-Acetyl-D-glucosamine(anhydrous)N-Acetylmuramyl-tripeptide amidase (periplasm) | N-Acetyl-D-glucosamine(anhydrous)N-Acetylmuramyl-tripeptide + H2O => L-alanine-D-glutamate-meso-2,6-diaminoheptanedioate + N-Acetyl-D-glucosamine(anhydrous)N-Acetylmuramic acid | periplasm | - | amiA or amiC or amiB | -
3PEPTabcpp: tripeptide (LalaDgluMdap) transport via ABC system (periplasm) | ATP [cytoplasm] + H2O [cytoplasm] + L-alanine-D-glutamate-meso-2,6-diaminoheptanedioate [periplasm] => L-alanine-D-glutamate-meso-2,6-diaminoheptanedioate [cytoplasm] + ADP [cytoplasm] + H+ [cytoplasm] + Phosphate [cytoplasm] | several | - | mppA and oppB and oppC and oppD and oppF | -
LADGMDH: L-alanyl-gamma-D-glutamyl-meso-diaminopimelate hydrolase | L-alanine-D-glutamate-meso-2,6-diaminoheptanedioate + H2O => meso-2,6-Diaminoheptanedioate + L-alanine-D-glutamate | cytoplasm | - | mpaA | -
ALAGLUE: L-alanyl-gamma-glutamate epimerase | L-alanine-D-glutamate <=> L-alanine-L-glutamate | cytoplasm | 5.1.1.20 | ycjG | -
LALGP: L-alanyl-gamma-L-glutamate peptidase | L-alanine-L-glutamate + H2O => L-Alanine + L-Glutamate | cytoplasm | 3.4.13.18 | pepD | -
UM3PL: UDP-N-acetylmuramate:L-alanyl-gamma-D-glutamyl-meso-diaminopimelate ligase | L-alanine-D-glutamate-meso-2,6-diaminoheptanedioate + ATP + UDP-N-acetylmuramate => ADP + H+ + Phosphate + UDP-N-acetylmuramoyl-L-alanyl-D-gamma-glutamyl-meso-2,6-diaminopimelate | cytoplasm | - | mpl | -
AGMt2pp: GlcNAc-anhMurNAc transport in via proton symport (periplasm) | N-Acetyl-D-glucosamine(anhydrous)N-Acetylmuramic acid [periplasm] + H+ [periplasm] => N-Acetyl-D-glucosamine(anhydrous)N-Acetylmuramic acid [cytoplasm] + H+ [cytoplasm] | several | - | ampG | -
AGMH: N-Acetyl-D-glucosamine(anhydrous)N-Acetylmuramyl beta -1,4-N-acetylglucosaminidase | N-Acetyl-D-glucosamine(anhydrous)N-Acetylmuramic acid + H2O => N-Acetyl-D-glucosamine + 1,6-anhydrous-N-Acetylmuramate | cytoplasm | - | nagZ | -
ACGAMK: N-acetylglucosamine kinase | N-Acetyl-D-glucosamine + ATP => N-Acetyl-D-glucosamine 6-phosphate + ADP + H+ | cytoplasm | 2.7.1.59 | nagK | -
ANHMK: 1,6-anhydrous-N-Acetylmuramate kinase | 1,6-anhydrous-N-Acetylmuramate + ATP + H2O => N-acetylmuramate 6-phosphate + ADP + H+ | cytoplasm | - | anmK | -
AGM3Pt2pp: GlcNAc-anhMurNAc tripeptide transport in via proton symport (periplasm) | N-Acetyl-D-glucosamine(anhydrous)N-Acetylmuramyl-tripeptide [periplasm] + H+ [periplasm] => N-Acetyl-D-glucosamine(anhydrous)N-Acetylmuramyl-tripeptide [cytoplasm] + H+ [cytoplasm] | several | - | ampG | -
AGM3PA: N-Acetyl-D-glucosamine(anhydrous)N-Acetylmuramyl-tripeptide amidase | N-Acetyl-D-glucosamine(anhydrous)N-Acetylmuramyl-tripeptide + H2O => L-alanine-D-glutamate-meso-2,6-diaminoheptanedioate + N-Acetyl-D-glucosamine(anhydrous)N-Acetylmuramic acid | cytoplasm | - | ampD | -
AGM3PH: N-Acetyl-D-glucosamine(anhydrous)N-Acetylmuramyl-tripeptide beta -1,4-N-acetylglucosaminidase | N-Acetyl-D-glucosamine(anhydrous)N-Acetylmuramyl-tripeptide + H2O => N-Acetyl-D-glucosamine + 1,6-anhydrous-N-Acetylmuramyl-tripeptide | cytoplasm | - | nagZ | -
AM3PA: anhydrous-N-Acetylmuramyl-tripeptide amidase | 1,6-anhydrous-N-Acetylmuramyl-tripeptide + H2O => L-alanine-D-glutamate-meso-2,6-diaminoheptanedioate + 1,6-anhydrous-N-Acetylmuramate | cytoplasm | - | ampD | -
AGM4PApp: N-Acetyl-D-glucosamine(anhydrous)N-Acetylmuramyl-tetrapeptide amidase (periplasm) | N-Acetyl-D-glucosamine(anhydrous)N-Acetylmuramyl-tetrapeptide + H2O => L-alanine-D-glutamate-meso-2,6-diaminoheptanedioate-D-alanine + N-Acetyl-D-glucosamine(anhydrous)N-Acetylmuramic acid | periplasm | - | amiA or amiC or amiB | -
4PCPpp: tetrapeptide L,D-carboxypeptidase (periplasm) | L-alanine-D-glutamate-meso-2,6-diaminoheptanedioate-D-alanine + H2O => L-alanine-D-glutamate-meso-2,6-diaminoheptanedioate + D-Alanine | periplasm | - | - | -
4PEPTabcpp: tetrapeptide (LalaDgluMdapDala) transport via ABC system (periplasm) | ATP [cytoplasm] + H2O [cytoplasm] + L-alanine-D-glutamate-meso-2,6-diaminoheptanedioate-D-alanine [periplasm] => L-alanine-D-glutamate-meso-2,6-diaminoheptanedioate-D-alanine [cytoplasm] + ADP [cytoplasm] + H+ [cytoplasm] + Phosphate [cytoplasm] | several | - | oppA and oppB and oppC and oppD and oppF | -
4PCP: tetrapeptide L,D-carboxypeptidase | L-alanine-D-glutamate-meso-2,6-diaminoheptanedioate-D-alanine + H2O => L-alanine-D-glutamate-meso-2,6-diaminoheptanedioate + D-Alanine | cytoplasm | - | ldcA | -
UM4PL: UDP-N-acetylmuramate:L-alanyl-gamma-D-glutamyl-meso-diaminopimelate-D-alanine ligase | L-alanine-D-glutamate-meso-2,6-diaminoheptanedioate-D-alanine + ATP + UDP-N-acetylmuramate => ADP + H+ + Phosphate + UDP-N-acetylmuramoyl-L-alanyl-D-gamma-glutamyl-meso-2,6-diaminopimelate-D-alanine | cytoplasm | - | mpl | -
UM4PCP: UDP-N-acetylmuramoyl-L-alanyl-D-gamma-glutamyl-meso-2,6-diaminopimelate-D-alanine L,D-carboxypeptidase | H2O + UDP-N-acetylmuramoyl-L-alanyl-D-gamma-glutamyl-meso-2,6-diaminopimelate-D-alanine => D-Alanine + UDP-N-acetylmuramoyl-L-alanyl-D-gamma-glutamyl-meso-2,6-diaminopimelate | cytoplasm | - | ldcA | -
AGM4PCPpp: N-Acetyl-D-glucosamine(anhydrous)N-Acetylmuramyl-tetrapeptide L,D-carboxypeptidase (periplasmic) | N-Acetyl-D-glucosamine(anhydrous)N-Acetylmuramyl-tetrapeptide + H2O => D-Alanine + N-Acetyl-D-glucosamine(anhydrous)N-Acetylmuramyl-tripeptide | periplasm | - | - | -
AGM4Pt2pp: GlcNAc-anhMurNAc tetrapeptide transport in via proton symport (periplasm) | N-Acetyl-D-glucosamine(anhydrous)N-Acetylmuramyl-tetrapeptide [periplasm] + H+ [periplasm] => N-Acetyl-D-glucosamine(anhydrous)N-Acetylmuramyl-tetrapeptide [cytoplasm] + H+ [cytoplasm] | several | - | ampG | -
AGM4PA: N-Acetyl-D-glucosamine(anhydrous)N-Acetylmuramyl-tetrapeptide amidase | N-Acetyl-D-glucosamine(anhydrous)N-Acetylmuramyl-tetrapeptide + H2O => L-alanine-D-glutamate-meso-2,6-diaminoheptanedioate-D-alanine + N-Acetyl-D-glucosamine(anhydrous)N-Acetylmuramic acid | cytoplasm | - | ampD | -
AGM4PCP: N-Acetyl-D-glucosamine(anhydrous)N-Acetylmuramyl-tetrapeptide L,D-carboxypeptidase | N-Acetyl-D-glucosamine(anhydrous)N-Acetylmuramyl-tetrapeptide + H2O => D-Alanine + N-Acetyl-D-glucosamine(anhydrous)N-Acetylmuramyl-tripeptide | cytoplasm | - | ldcA | -
AGM4PH: N-Acetyl-D-glucosamine(anhydrous)N-Acetylmuramyl-tetrapeptide beta -1,4-N-acetylglucosaminidase | N-Acetyl-D-glucosamine(anhydrous)N-Acetylmuramyl-tetrapeptide + H2O => N-Acetyl-D-glucosamine + 1,6-anhydrous-N-Acetylmuramyl-tetrapeptide | cytoplasm | - | nagZ | -
AM4PA: anhydrous-N-Acetylmuramyl-tetrapeptide amidase | 1,6-anhydrous-N-Acetylmuramyl-tetrapeptide + H2O => L-alanine-D-glutamate-meso-2,6-diaminoheptanedioate-D-alanine + 1,6-anhydrous-N-Acetylmuramate | cytoplasm | - | ampD | -
AM4PCP: anhydrous-N-Acetylmuramyl-tetrapeptide L,D-carboxypeptidase | 1,6-anhydrous-N-Acetylmuramyl-tetrapeptide + H2O => D-Alanine + 1,6-anhydrous-N-Acetylmuramyl-tripeptide | cytoplasm | - | ldcA | -
MDDEP3pp: murein D,D-endopeptidase (murein5px4p) (periplasm) | H2O + two disacharide linked murein units, pentapeptide crosslinked tetrapeptide (A2pm->D-ala) (middle of chain) => two linked disacharide pentapeptide and tetrapeptide murein units (uncrosslinked, middle of chain) | periplasm | - | dacB or mepA or pbpG | -
MDDEP4pp: murein D,D-endopeptidase (murein4px4px4p) (periplasm) | H2O + three disacharide linked murein units (tetrapeptide crosslinked tetrapeptide (A2pm->D-ala) & tetrapeptide corsslinked tetrapeptide (A2pm->D-ala)) (middle of chain) => three disacharide linked murein units (tetrapeptide crosslinked tetrapeptide (A2pm->D-ala), one uncrosslinked tetrapaptide) (middle of chain) | periplasm | - | dacB or mepA or pbpG | -
MLTGY4pp: murein lytic transglycosylase (murein4px4p4p) (periplasm) | three disacharide linked murein units (tetrapeptide crosslinked tetrapeptide (A2pm->D-ala), one uncrosslinked tetrapaptide) (middle of chain) => N-Acetyl-D-glucosamine(anhydrous)N-Acetylmuramyl-tetrapeptide + two disacharide linked murein units, tetrapeptide corsslinked tetrapeptide (A2pm->D-ala) (middle of chain) | periplasm | - | mltB or emtA or mltC or mltF or slt or mltA | -
MDDEP1pp: murein D,D-endopeptidase (murein4px4p) (periplasm) | H2O + two disacharide linked murein units, tetrapeptide corsslinked tetrapeptide (A2pm->D-ala) (middle of chain) => two linked disacharide tetrapeptide murein units (uncrosslinked, middle of chain) | periplasm | - | dacB or mepA or pbpG | -
MLTGY1pp: murein lytic transglycosylase (murein4p4p) (periplasm) | two linked disacharide tetrapeptide murein units (uncrosslinked, middle of chain) => 2 N-Acetyl-D-glucosamine(anhydrous)N-Acetylmuramyl-tetrapeptide | periplasm | - | mltF or mltC or slt or mltA or mltB or emtA | -
MLDEP1pp: murein L,D-endopeptidase (murein3px3p) (periplasm) | H2O + two disacharide linked murein units, tripeptide crosslinked tripeptide (A2pm->A2pm) (middle of chain) => two linked disacharide tripeptide murein units (uncrosslinked, middle of chain) | periplasm | - | - | -
MLTGY3pp: murein lytic transglycosylase (murein3p3p) (periplasm) | two linked disacharide tripeptide murein units (uncrosslinked, middle of chain) => 2 N-Acetyl-D-glucosamine(anhydrous)N-Acetylmuramyl-tripeptide | periplasm | - | emtA or mltC or mltF or slt or mltA or mltB | -
MLDEP2pp: murein L,D-endopeptidase (murein5px3p) (periplasm) | H2O + two disacharide linked murein units, pentapeptide corsslinked tripeptide (A2pm->A2pm) (middle of chain) => two linked disacharide pentapeptide and tripeptide murein units (uncrosslinked, middle of chain) | periplasm | - | - | -

Genes: mppA, oppB, oppC, oppD, oppF, ldcA, oppA, nagK, ampD, amiA, amiC, amiB, nagZ, ampG, ddpX, ycjG, anmK, mpaA, pepD, dacB, mepA, pbpG, mltF, mltC, slt, mltA, mltB, emtA, mpl